TanL1_transposed_filled_constrained (YahyaFarooqi/AntiGEM): Alanine and Aspartate Metabolism
Organism: Bacillus subtilis subsp. subtilis str. 168
4 reactions and 6 genes.
The model file names no subsystems; reactions are grouped by the subsystem or pathway that their identifiers have in BiGG, VMH, KEGG or MetaCyc, so a group may be only a fragment of its pathway.

reaction | equation | compartment | EC | gene rule | PMID
Alanine racemase | L-Alanine → D-Alanine | cytosol | 5.1.1.1 | alrA | -
L-alanine transaminase | L-Glutamate + Pyruvate → 2-Oxoglutarate + L-Alanine | cytosol | 2.6.1.2 | yugH | -
Asparagine synthase (glutamine-hydrolysing) | L-Aspartate + ATP + L-Glutamine + H2O → AMP + L-Asparagine + L-Glutamate + H+ + Diphosphate | cytosol | 6.3.5.4 | asnB or asnO or asnH | -
Aspartate transaminase | L-Glutamate + Oxaloacetate → 2-Oxoglutarate + L-Aspartate | cytosol | 2.6.1.1 | aspB | -

Genes: alrA, yugH, asnB, asnO, asnH, aspB